Cardiolipin Biosynthesis CL(a-13:0/a-15:0/i-21:0/i-16:0) (SMP0044245, PW045149)

Organism: Homo sapiens
Category: Disease

Summary
Cardiolipin (CL) is an important component of the inner mitochondrial membrane where it constitutes about 20% of the total lipid composition. It is essential for the optimal function of numerous enzymes that are involved in mitochondrial energy metabolism. (Wikipedia) Cardiolipin biosynthesis occurs mainly in the mitochondria, but there also exists an alternative synthesis route for CDP-diacylglycerol that takes place in the endoplasmic reticulum. This second route may supplement this pathway. All membrane-localized enzymes are coloured dark green in the image. First, dihydroxyacetone phosphate (or glycerone phosphate) from glycolysis is used by the cytosolic enzyme glycerol-3-phosphate dehydrogenase [NAD(+)] to synthesize sn-glycerol 3-phosphate. Second, the mitochondrial outer membrane enzyme glycerol-3-phosphate acyltransferase esterifies an acyl-group to the sn-1 position of sn-glycerol 3-phosphate to form 1-acyl-sn-glycerol 3-phosphate (lysophosphatidic acid or LPA). Third, the enzyme 1-acyl-sn-glycerol-3-phosphate acyltransferase converts LPA into phosphatidic acid (PA or 1,2-diacyl-sn-glycerol 3-phosphate) by esterifying an acyl-group to the sn-2 position of the glycerol backbone. PA is then transferred to the inner mitochondrial membrane to continue cardiolipin synthesis. Fourth, magnesium-dependent phosphatidate cytidylyltransferase catalyzes the conversion of PA into CDP-diacylglycerol. Fifth, CDP-diacylglycerol--glycerol-3-phosphate 3-phosphatidyltransferase synthesizes phosphatidylglycerophosphate (PGP). Sixth, phosphatidylglycerophosphatase and protein-tyrosine phosphatase dephosphorylates PGP to form phosphatidylglycerol (PG). Last, cardiolipin synthase catalyzes the synthesis of cardiolipin by transferring a phosphatidyl group from a second CDP-diacylglycerol to PG. It requires a divalent metal cation cofactor. Newly synthesized cardiolipins undergo remodeling, a process carried out by the enzyme tafazzin. A mutated tafazzin gene disrupts this post-synthetic remodeling and causes Barth syndrome (BTHS), an X-linked human disease (PMID: 16973164). BTHS patients seem to lack acyl specificity and consequently, many potential cardiolipin species can exist (PMID: 16226238).

Steps
1. NADH + Dihydroxyacetone phosphate + Hydrogen Ion => NAD + Glycerol 3-phosphate; catalyst: Glycerol-3-phosphate dehydrogenase [NAD(+)], cytoplasmic (GPD1)
2. Anteisotridecanoyl-CoA + Glycerol 3-phosphate => Coenzyme A + LPA(a-13:0/0:0); catalyst: Glycerol-3-phosphate acyltransferase 1, mitochondrial (GPAM)
3. Anteisopentadecanoyl-CoA + LPA(a-13:0/0:0) => Coenzyme A + PA(a-13:0/a-15:0); catalyst: 1-acyl-sn-glycerol-3-phosphate acyltransferase epsilon (AGPAT5)
4. Cytidine triphosphate + PA(a-13:0/a-15:0) => CDP-DG(a-13:0/a-15:0) + Pyrophosphate; catalyst: Phosphatidate cytidylyltransferase 2 (CDS2); EC 2.7.7.41
5. CDP-DG(a-13:0/a-15:0) + Glycerol 3-phosphate => Cytidine monophosphate + PGP(a-13:0/a-15:0); catalyst: CDP-diacylglycerol--glycerol-3-phosphate 3-phosphatidyltransferase, mitochondrial (PGS1); EC 2.7.8.5
6. Water + PGP(a-13:0/a-15:0) => PG(a-13:0/a-15:0) + Phosphate; catalyst: Phosphatidylglycerophosphatase and protein-tyrosine phosphatase 1 (PTPMT1)
7. PG(a-13:0/a-15:0) + CDP-DG(i-21:0/i-16:0) => Cytidine monophosphate + CL(a-13:0/a-15:0/i-21:0/i-16:0); catalyst: Cardiolipin synthase (CRLS1)

Linked pathways
Glycolysis via Dihydroxyacetone phosphate

Proteins
Phosphatidate cytidylyltransferase 2 (CDS2, O95674); Cardiolipin synthase (CRLS1, Q9UJA2); CDP-diacylglycerol--glycerol-3-phosphate 3-phosphatidyltransferase, mitochondrial (PGS1, Q32NB8); Glycerol-3-phosphate acyltransferase 1, mitochondrial (GPAM, Q9HCL2); Glycerol-3-phosphate dehydrogenase [NAD(+)], cytoplasmic (GPD1, P21695); Phosphatidylglycerophosphatase and protein-tyrosine phosphatase 1 (PTPMT1, Q8WUK0); 1-acyl-sn-glycerol-3-phosphate acyltransferase epsilon (AGPAT5, Q9NUQ2)

Metabolites
Anteisopentadecanoyl-CoA; Anteisotridecanoyl-CoA; CDP-DG(a-13:0/a-15:0); CDP-DG(i-21:0/i-16:0); CL(a-13:0/a-15:0/i-21:0/i-16:0); Coenzyme A; Cytidine monophosphate; Cytidine triphosphate; Dihydroxyacetone phosphate; Glycerol 3-phosphate; Hydrogen Ion; LPA(a-13:0/0:0); NAD; NADH; PA(a-13:0/a-15:0); PG(a-13:0/a-15:0); PGP(a-13:0/a-15:0); Phosphate; Pyrophosphate; Water

References
PMID 16678169, PMID 21173190, PMID 22409430, PMID 18238778, PMID 16460752, PMID 24549054, PMID 7772607, PMID 14702039, PMID 17974005